GCA_000165735.1 (dienerlab/2026_strain_course), a genome-scale metabolic model of an organism or community that the file does not name: subsystems with one or two reactions (part 3 of 3)

benzoyl-CoA degradation II (anaerobic)
- CoA + 3-Ketopimelyl-CoA <-> Acetyl-CoA + Glutaryl-CoA in the cytosol. dicarboxylate 3oxoacyl-coa thiolase (c7:0) (EC 2.3.1.-), encoded by GL538208_1_262.

4-coumarate degradation (anaerobic)
- H2O + NAD + Vanillin -> 2 H+ + NADH + Vanillate in the cytosol. vanillin:NAD oxidoreductase (EC 1.2.1.67), encoded by GL538212_1_34.
- H2O + NAD + Protocatechualdehyde <-> H+ + NADH + Protocatechuate in the cytosol. Vanillin: NAD oxidoreductase (34dhbald) (EC 1.2.1.67), encoded by GL538212_1_34.

4-coumarate degradation (aerobic)
- H2O + NAD + Vanillin -> 2 H+ + NADH + Vanillate in the cytosol. vanillin:NAD oxidoreductase (EC 1.2.1.67), encoded by GL538212_1_34.
- H2O + NAD + Protocatechualdehyde <-> H+ + NADH + Protocatechuate in the cytosol. Vanillin: NAD oxidoreductase (34dhbald) (EC 1.2.1.67), encoded by GL538212_1_34.

trans-caffeate degradation (aerobic)
- H2O + NAD + Vanillin -> 2 H+ + NADH + Vanillate in the cytosol. vanillin:NAD oxidoreductase (EC 1.2.1.67), encoded by GL538212_1_34.
- H2O + NAD + Protocatechualdehyde <-> H+ + NADH + Protocatechuate in the cytosol. Vanillin: NAD oxidoreductase (34dhbald) (EC 1.2.1.67), encoded by GL538212_1_34.

mycothiol oxidation
- NAD + 2 Mycothiol <-> H+ + NADH + Mycothione in the cytosol. mycothiol:NAD+ oxidoreductase (EC 1.8.1.15), encoded by GL538208_1_358.
- NADP + 2 Mycothiol <-> H+ + NADPH + Mycothione in the cytosol. mycothiol:NADP+ oxidoreductase (EC 1.8.1.15), encoded by GL538208_1_358.

cob(II)yrinate a,c-diamide biosynthesis II (late cobalt incorporation)
- S-Adenosyl-L-methionine + Cobalt-precorrin 3 <-> S-Adenosyl-homocysteine + Cobalt-precorrin 4 in the cytosol. precorrin-3B C17-methyltransferase (EC 2.1.1.272), no gene assigned.
- 2 H2O + 2 ATP + 2 L-Glutamine + Hydrogenobyrinate -> 2 Phosphate + 2 H+ + 2 ADP + 2 L-Glutamate + Hydrogenobyrinate diamide in the cytosol. rxn06887 (EC 6.3.5.9), encoded by GL538208_1_376.

adenosylcobinamideGDP salvage from cobinamide II
- ATP + Adenosylcobyric acid + (R)-1-Aminopropan-2-yl phosphate -> Phosphate + H+ + ADP + Adenosyl cobinamide phosphate in the cytosol. adenosylcobyric acid:(R)-1-aminopropan-2-yl phosphate ligase (EC 6.3.1.10), encoded by GL538208_1_431.
- ATP + Adenosylcobyric acid + 1-Aminopropan-2-ol -> Phosphate + H+ + ADP + Adenosyl cobinamide in the cytosol. adenosylcobyric acid:(R)-1-aminopropan-2-ol ligase (ADP-forming) (EC 6.3.1.10), encoded by GL538208_1_431.

aminopropanol phosphate biosynthesis I
- H+ + L-Threonine phosphate -> CO2 + (R)-1-Aminopropan-2-yl phosphate in the cytosol. L-threonine-O-3-phosphate carboxy-lyase (EC 4.1.1.81), encoded by GL538208_1_433.

methylthiopropanoate degradation I (cleavage)
- H+ + 3-Oxopropanoate -> CO2 + Acetaldehyde in the cytosol. rxn04782 (EC 4.2.1.155), encoded by GL538177_1_31.

putrescine degradation II
- H2O + NADP + gamma-glutamyl-gamma-butyraldehyde -> 2 H+ + NADPH + gamma-Glutamyl-GABA in the cytosol. gamma-glutamyl-gamma aminobutyric acid dehydrogenase (EC 1.2.1.99), encoded by GL538212_1_34.

candicidin biosynthesis
- Acetyl-CoA + carboxybiotin -> Malonyl-CoA + BIOT in the cytosol. Acetyl-CoA carbon-dioxide ligase (EC 2.1.3.15), no gene assigned.
- Acetyl-CoA + Carboxybiotin-carboxyl-carrier protein -> Malonyl-CoA + Holo-[carboxylase] in the cytosol. Acetyl-CoA:carbon-dioxide ligase (ADP-forming) (EC 2.1.3.15), no gene assigned.

bryostatin biosynthesis
- Malonyl-CoA + ACP -> CoA + Malonyl-acyl-carrierprotein- in the cytosol. Malonyl-CoA:[acyl-carrier-protein] S-malonyltransferase (EC 2.3.1.39), encoded by GL538181_1_30 or GL538181_1_31 or GL538208_1_295.

pederin biosynthesis
- Malonyl-CoA + ACP -> CoA + Malonyl-acyl-carrierprotein- in the cytosol. Malonyl-CoA:[acyl-carrier-protein] S-malonyltransferase (EC 2.3.1.39), encoded by GL538181_1_30 or GL538181_1_31 or GL538208_1_295.

PWY-8438
- Malonyl-CoA + ACP -> CoA + Malonyl-acyl-carrierprotein- in the cytosol. Malonyl-CoA:[acyl-carrier-protein] S-malonyltransferase (EC 2.3.1.39), encoded by GL538181_1_30 or GL538181_1_31 or GL538208_1_295.

mycobactin biosynthesis
- Malonyl-CoA + ACP -> CoA + Malonyl-acyl-carrierprotein- in the cytosol. Malonyl-CoA:[acyl-carrier-protein] S-malonyltransferase (EC 2.3.1.39), encoded by GL538181_1_30 or GL538181_1_31 or GL538208_1_295.

biotin biosynthesis from 8-amino-7-oxononanoate II
- 2 S-Adenosyl-L-methionine + 2 Reducedferredoxin + S + Dethiobiotin -> 2 L-Methionine + BIOT + 2 5'-Deoxyadenosine + 2 Oxidizedferredoxin in the cytosol. Dethiobiotin:sulfur sulfurtransferase (EC 2.8.1.6), encoded by GL538208_1_18.

biotin biosynthesis from 8-amino-7-oxononanoate III
- 2 S-Adenosyl-L-methionine + 2 Reducedferredoxin + S + Dethiobiotin -> 2 L-Methionine + BIOT + 2 5'-Deoxyadenosine + 2 Oxidizedferredoxin in the cytosol. Dethiobiotin:sulfur sulfurtransferase (EC 2.8.1.6), encoded by GL538208_1_18.

biotin biosynthesis from 8-amino-7-oxononanoate I
- 2 S-Adenosyl-L-methionine + 2 Reducedferredoxin + S + Dethiobiotin -> 2 L-Methionine + BIOT + 2 5'-Deoxyadenosine + 2 Oxidizedferredoxin in the cytosol. Dethiobiotin:sulfur sulfurtransferase (EC 2.8.1.6), encoded by GL538208_1_18.

reductive monocarboxylic acid cycle
- H+ + CO2 + Acetyl-CoA + 2 Reducedferredoxin <-> Pyruvate + CoA + 2 Oxidizedferredoxin in the cytosol. pyruvate ferredoxin oxidoreductase (EC 1.2.7.1), no gene assigned.

PWY-8189
- H+ + CO2 + Acetyl-CoA + 2 Reducedferredoxin <-> Pyruvate + CoA + 2 Oxidizedferredoxin in the cytosol. pyruvate ferredoxin oxidoreductase (EC 1.2.7.1), no gene assigned.

PWY-8275
- H+ + CO2 + Acetyl-CoA + 2 Reducedferredoxin <-> Pyruvate + CoA + 2 Oxidizedferredoxin in the cytosol. pyruvate ferredoxin oxidoreductase (EC 1.2.7.1), no gene assigned.

PYR-ACCOA-FROX
- H+ + CO2 + Acetyl-CoA + 2 Reducedferredoxin <-> Pyruvate + CoA + 2 Oxidizedferredoxin in the cytosol. pyruvate ferredoxin oxidoreductase (EC 1.2.7.1), no gene assigned.

queuosine biosynthesis
- Base Q + tRNA guanine <-> H+ + Guanine + tRNA queuine in the cytosol. tRNA-guanine:queuine tRNA-ribosyltransferase (EC 2.4.2.29), encoded by GL538175_1_14.

queuosine biosynthesis II (queuine salvage)
- Base Q + tRNA guanine <-> H+ + Guanine + tRNA queuine in the cytosol. tRNA-guanine:queuine tRNA-ribosyltransferase (EC 2.4.2.29), encoded by GL538175_1_14.

queuosine biosynthesis III (queuosine salvage)
- Base Q + tRNA guanine <-> H+ + Guanine + tRNA queuine in the cytosol. tRNA-guanine:queuine tRNA-ribosyltransferase (EC 2.4.2.29), encoded by GL538175_1_14.

tetrapyrrole biosynthesis I (from glutamate)
- ATP + L-Glutamate + tRNA-Glu -> PPi + H+ + AMP + L-Glutamyl-tRNA-Glu in the cytosol. L-Glutamate:tRNA(Glu) ligase (AMP-forming) (EC 6.1.1.17), encoded by GL538208_1_195.

beta myrcene degradation
- H2O + NAD + Geranial <-> 2 H+ + NADH + Geranic acid in the cytosol. rxn07875 (EC 1.2.1.86), encoded by GL538212_1_34.

enterobacterial common antigen biosynthesis
- UDP-N-acetylglucosamine + Undecaprenylphosphate <-> UMP + Undecaprenyl diphospho N-acetyl-glucosamine in the cytosol. UDP-N-acetyl-D-glucosamine:undecaprenyl-phosphate N-acetyl-D-glucosamine phosphotransferase (EC 2.7.8.33), encoded by GL538208_1_695.

Escherichia coli serotype O:86 O antigen biosynthesis
- UDP-N-acetylglucosamine + Undecaprenylphosphate <-> UMP + Undecaprenyl diphospho N-acetyl-glucosamine in the cytosol. UDP-N-acetyl-D-glucosamine:undecaprenyl-phosphate N-acetyl-D-glucosamine phosphotransferase (EC 2.7.8.33), encoded by GL538208_1_695.

Escherichia coli serotype O:104 O antigen biosynthesis
- UDP-N-acetylglucosamine + Undecaprenylphosphate <-> UMP + Undecaprenyl diphospho N-acetyl-glucosamine in the cytosol. UDP-N-acetyl-D-glucosamine:undecaprenyl-phosphate N-acetyl-D-glucosamine phosphotransferase (EC 2.7.8.33), encoded by GL538208_1_695.

Escherichia coli serotype O:9a O antigen biosynthesis
- UDP-N-acetylglucosamine + Undecaprenylphosphate <-> UMP + Undecaprenyl diphospho N-acetyl-glucosamine in the cytosol. UDP-N-acetyl-D-glucosamine:undecaprenyl-phosphate N-acetyl-D-glucosamine phosphotransferase (EC 2.7.8.33), encoded by GL538208_1_695.

Escherichia coli serotype O:77/Salmonella enterica serotype O:6,14 O antigen biosynthesis
- UDP-N-acetylglucosamine + Undecaprenylphosphate <-> UMP + Undecaprenyl diphospho N-acetyl-glucosamine in the cytosol. UDP-N-acetyl-D-glucosamine:undecaprenyl-phosphate N-acetyl-D-glucosamine phosphotransferase (EC 2.7.8.33), encoded by GL538208_1_695.

Salmonella enterica serotype O:18 O antigen biosynthesis
- UDP-N-acetylglucosamine + Undecaprenylphosphate <-> UMP + Undecaprenyl diphospho N-acetyl-glucosamine in the cytosol. UDP-N-acetyl-D-glucosamine:undecaprenyl-phosphate N-acetyl-D-glucosamine phosphotransferase (EC 2.7.8.33), encoded by GL538208_1_695.

Salmonella enterica serotype O:6,7 O antigen biosynthesis
- UDP-N-acetylglucosamine + Undecaprenylphosphate <-> UMP + Undecaprenyl diphospho N-acetyl-glucosamine in the cytosol. UDP-N-acetyl-D-glucosamine:undecaprenyl-phosphate N-acetyl-D-glucosamine phosphotransferase (EC 2.7.8.33), encoded by GL538208_1_695.

Escherichia coli serotype O:15 O antigen biosynthesis
- UDP-N-acetylglucosamine + Undecaprenylphosphate <-> UMP + Undecaprenyl diphospho N-acetyl-glucosamine in the cytosol. UDP-N-acetyl-D-glucosamine:undecaprenyl-phosphate N-acetyl-D-glucosamine phosphotransferase (EC 2.7.8.33), encoded by GL538208_1_695.

Escherichia coli serotype O:7 O antigen biosynthesis
- UDP-N-acetylglucosamine + Undecaprenylphosphate <-> UMP + Undecaprenyl diphospho N-acetyl-glucosamine in the cytosol. UDP-N-acetyl-D-glucosamine:undecaprenyl-phosphate N-acetyl-D-glucosamine phosphotransferase (EC 2.7.8.33), encoded by GL538208_1_695.

Escherichia coli serotype O:8 O antigen biosynthesis
- UDP-N-acetylglucosamine + Undecaprenylphosphate <-> UMP + Undecaprenyl diphospho N-acetyl-glucosamine in the cytosol. UDP-N-acetyl-D-glucosamine:undecaprenyl-phosphate N-acetyl-D-glucosamine phosphotransferase (EC 2.7.8.33), encoded by GL538208_1_695.

Escherichia coli serotype O:55/Salmonella enterica serotype O:50 O antigen biosynthesis
- UDP-N-acetylglucosamine + Undecaprenylphosphate <-> UMP + Undecaprenyl diphospho N-acetyl-glucosamine in the cytosol. UDP-N-acetyl-D-glucosamine:undecaprenyl-phosphate N-acetyl-D-glucosamine phosphotransferase (EC 2.7.8.33), encoded by GL538208_1_695.

Escherichia coli serotype O:56 O antigen biosynthesis
- UDP-N-acetylglucosamine + Undecaprenylphosphate <-> UMP + Undecaprenyl diphospho N-acetyl-glucosamine in the cytosol. UDP-N-acetyl-D-glucosamine:undecaprenyl-phosphate N-acetyl-D-glucosamine phosphotransferase (EC 2.7.8.33), encoded by GL538208_1_695.

Escherichia coli serotype O:107 O antigen biosynthesis
- UDP-N-acetylglucosamine + Undecaprenylphosphate <-> UMP + Undecaprenyl diphospho N-acetyl-glucosamine in the cytosol. UDP-N-acetyl-D-glucosamine:undecaprenyl-phosphate N-acetyl-D-glucosamine phosphotransferase (EC 2.7.8.33), encoded by GL538208_1_695.

Escherichia coli serotype O:117 O antigen biosynthesis
- UDP-N-acetylglucosamine + Undecaprenylphosphate <-> UMP + Undecaprenyl diphospho N-acetyl-glucosamine in the cytosol. UDP-N-acetyl-D-glucosamine:undecaprenyl-phosphate N-acetyl-D-glucosamine phosphotransferase (EC 2.7.8.33), encoded by GL538208_1_695.

Escherichia coli serotype O:111/Salmonella enterica serotype O:35 O antigen biosynthesis
- UDP-N-acetylglucosamine + Undecaprenylphosphate <-> UMP + Undecaprenyl diphospho N-acetyl-glucosamine in the cytosol. UDP-N-acetyl-D-glucosamine:undecaprenyl-phosphate N-acetyl-D-glucosamine phosphotransferase (EC 2.7.8.33), encoded by GL538208_1_695.

Escherichia coli serotype O:128 O antigen biosynthesis
- UDP-N-acetylglucosamine + Undecaprenylphosphate <-> UMP + Undecaprenyl diphospho N-acetyl-glucosamine in the cytosol. UDP-N-acetyl-D-glucosamine:undecaprenyl-phosphate N-acetyl-D-glucosamine phosphotransferase (EC 2.7.8.33), encoded by GL538208_1_695.

Escherichia coli serotype O:157/Salmonella enterica serotype O:30 O antigen biosynthesis
- UDP-N-acetylglucosamine + Undecaprenylphosphate <-> UMP + Undecaprenyl diphospho N-acetyl-glucosamine in the cytosol. UDP-N-acetyl-D-glucosamine:undecaprenyl-phosphate N-acetyl-D-glucosamine phosphotransferase (EC 2.7.8.33), encoded by GL538208_1_695.

Escherichia coli serotype O:152 O antigen biosynthesis
- UDP-N-acetylglucosamine + Undecaprenylphosphate <-> UMP + Undecaprenyl diphospho N-acetyl-glucosamine in the cytosol. UDP-N-acetyl-D-glucosamine:undecaprenyl-phosphate N-acetyl-D-glucosamine phosphotransferase (EC 2.7.8.33), encoded by GL538208_1_695.

Salmonella enterica serotype O:13 O antigen biosynthesis
- UDP-N-acetylglucosamine + Undecaprenylphosphate <-> UMP + Undecaprenyl diphospho N-acetyl-glucosamine in the cytosol. UDP-N-acetyl-D-glucosamine:undecaprenyl-phosphate N-acetyl-D-glucosamine phosphotransferase (EC 2.7.8.33), encoded by GL538208_1_695.

Escherichia coli serotype O:127 O antigen biosynthesis
- UDP-N-acetylglucosamine + Undecaprenylphosphate <-> UMP + Undecaprenyl diphospho N-acetyl-glucosamine in the cytosol. UDP-N-acetyl-D-glucosamine:undecaprenyl-phosphate N-acetyl-D-glucosamine phosphotransferase (EC 2.7.8.33), encoded by GL538208_1_695.

Shigella boydii serotype 6 O antigen biosynthesis
- UDP-N-acetylglucosamine + Undecaprenylphosphate <-> UMP + Undecaprenyl diphospho N-acetyl-glucosamine in the cytosol. UDP-N-acetyl-D-glucosamine:undecaprenyl-phosphate N-acetyl-D-glucosamine phosphotransferase (EC 2.7.8.33), encoded by GL538208_1_695.

Escherichia coli serotype O:169 O antigen biosynthesis
- UDP-N-acetylglucosamine + Undecaprenylphosphate <-> UMP + Undecaprenyl diphospho N-acetyl-glucosamine in the cytosol. UDP-N-acetyl-D-glucosamine:undecaprenyl-phosphate N-acetyl-D-glucosamine phosphotransferase (EC 2.7.8.33), encoded by GL538208_1_695.

Escherichia coli serotype O:183/Shigella boydii serotype O:10 O antigen biosynthesis
- UDP-N-acetylglucosamine + Undecaprenylphosphate <-> UMP + Undecaprenyl diphospho N-acetyl-glucosamine in the cytosol. UDP-N-acetyl-D-glucosamine:undecaprenyl-phosphate N-acetyl-D-glucosamine phosphotransferase (EC 2.7.8.33), encoded by GL538208_1_695.

Escherichia coli serotype O:21/Salmonella enterica serotype O:38 O antigen biosynthesis
- UDP-N-acetylglucosamine + Undecaprenylphosphate <-> UMP + Undecaprenyl diphospho N-acetyl-glucosamine in the cytosol. UDP-N-acetyl-D-glucosamine:undecaprenyl-phosphate N-acetyl-D-glucosamine phosphotransferase (EC 2.7.8.33), encoded by GL538208_1_695.

Salmonella enterica serotype O:39 O antigen biosynthesis
- UDP-N-acetylglucosamine + Undecaprenylphosphate <-> UMP + Undecaprenyl diphospho N-acetyl-glucosamine in the cytosol. UDP-N-acetyl-D-glucosamine:undecaprenyl-phosphate N-acetyl-D-glucosamine phosphotransferase (EC 2.7.8.33), encoded by GL538208_1_695.

Escherichia coli serotype O:71/Salmonella enterica serotype O:28ac O antigen biosynthesis
- UDP-N-acetylglucosamine + Undecaprenylphosphate <-> UMP + Undecaprenyl diphospho N-acetyl-glucosamine in the cytosol. UDP-N-acetyl-D-glucosamine:undecaprenyl-phosphate N-acetyl-D-glucosamine phosphotransferase (EC 2.7.8.33), encoded by GL538208_1_695.

Escherichia coli serotype O:51/Salmonella enterica serotype O:57 O antigen biosynthesis
- UDP-N-acetylglucosamine + Undecaprenylphosphate <-> UMP + Undecaprenyl diphospho N-acetyl-glucosamine in the cytosol. UDP-N-acetyl-D-glucosamine:undecaprenyl-phosphate N-acetyl-D-glucosamine phosphotransferase (EC 2.7.8.33), encoded by GL538208_1_695.

Escherichia coli serotype O:177 O antigen biosynthesis
- UDP-N-acetylglucosamine + Undecaprenylphosphate <-> UMP + Undecaprenyl diphospho N-acetyl-glucosamine in the cytosol. UDP-N-acetyl-D-glucosamine:undecaprenyl-phosphate N-acetyl-D-glucosamine phosphotransferase (EC 2.7.8.33), encoded by GL538208_1_695.

Escherichia coli serotype O:9 O antigen biosynthesis
- UDP-N-acetylglucosamine + Undecaprenylphosphate <-> UMP + Undecaprenyl diphospho N-acetyl-glucosamine in the cytosol. UDP-N-acetyl-D-glucosamine:undecaprenyl-phosphate N-acetyl-D-glucosamine phosphotransferase (EC 2.7.8.33), encoded by GL538208_1_695.

Escherichia coli serotype O:2 O antigen biosynthesis
- UDP-N-acetylglucosamine + Undecaprenylphosphate <-> UMP + Undecaprenyl diphospho N-acetyl-glucosamine in the cytosol. UDP-N-acetyl-D-glucosamine:undecaprenyl-phosphate N-acetyl-D-glucosamine phosphotransferase (EC 2.7.8.33), encoded by GL538208_1_695.

Escherichia coli serotype O:50 O antigen biosynthesis
- UDP-N-acetylglucosamine + Undecaprenylphosphate <-> UMP + Undecaprenyl diphospho N-acetyl-glucosamine in the cytosol. UDP-N-acetyl-D-glucosamine:undecaprenyl-phosphate N-acetyl-D-glucosamine phosphotransferase (EC 2.7.8.33), encoded by GL538208_1_695.

Escherichia coli serotype O:149/Shigella boydii serotype O1 O antigen biosynthesis
- UDP-N-acetylglucosamine + Undecaprenylphosphate <-> UMP + Undecaprenyl diphospho N-acetyl-glucosamine in the cytosol. UDP-N-acetyl-D-glucosamine:undecaprenyl-phosphate N-acetyl-D-glucosamine phosphotransferase (EC 2.7.8.33), encoded by GL538208_1_695.

Escherichia coli serotype O:52 O antigen biosynthesis
- UDP-N-acetylglucosamine + Undecaprenylphosphate <-> UMP + Undecaprenyl diphospho N-acetyl-glucosamine in the cytosol. UDP-N-acetyl-D-glucosamine:undecaprenyl-phosphate N-acetyl-D-glucosamine phosphotransferase (EC 2.7.8.33), encoded by GL538208_1_695.

Escherichia coli serotype O:49 O antigen biosynthesis
- UDP-N-acetylglucosamine + Undecaprenylphosphate <-> UMP + Undecaprenyl diphospho N-acetyl-glucosamine in the cytosol. UDP-N-acetyl-D-glucosamine:undecaprenyl-phosphate N-acetyl-D-glucosamine phosphotransferase (EC 2.7.8.33), encoded by GL538208_1_695.

H. pylori 26695 O-antigen biosynthesis
- UDP-N-acetylglucosamine + Undecaprenylphosphate <-> UMP + Undecaprenyl diphospho N-acetyl-glucosamine in the cytosol. UDP-N-acetyl-D-glucosamine:undecaprenyl-phosphate N-acetyl-D-glucosamine phosphotransferase (EC 2.7.8.33), encoded by GL538208_1_695.

creatinine degradation III
- H+ + Acetyl-CoA + Malonyl-acyl-carrierprotein- -> CO2 + CoA + Acetoacetyl-ACP in the cytosol. beta-ketoacyl-ACP synthase (2) (EC 2.3.1.180), encoded by GL538181_1_32.

malonate degradation I (biotin-independent)
- H+ + Malonyl-acyl-carrierprotein- -> CO2 + Acetyl-ACP in the cytosol. malonyl-[acyl-carrier-protein] carboxy-lyase (EC 2.3.1.-, 2.3.1.41, 4.1.1.-), no gene assigned.

L-arginine degradation VII (arginase 3 pathway)
- NAD + 6-Phospho-D-gluconate -> CO2 + NADH + D-Ribulose5-phosphate in the cytosol. rxn11040 (EC 1.1.1.44), encoded by GL538208_1_304.

L-ornithine degradation I (L-proline biosynthesis)
- NAD + 6-Phospho-D-gluconate -> CO2 + NADH + D-Ribulose5-phosphate in the cytosol. rxn11040 (EC 1.1.1.44), encoded by GL538208_1_304.

L-proline biosynthesis II (from arginine)
- NAD + 6-Phospho-D-gluconate -> CO2 + NADH + D-Ribulose5-phosphate in the cytosol. rxn11040 (EC 1.1.1.44), encoded by GL538208_1_304.

L-malate degradation I
- H+ + L-Malate -> CO2 + L-Lactate in the cytosol. malolactic enzyme (EC 4.1.1.101), encoded by GL538208_1_234.

taurine biosynthesis II
- ATP + L-Cysteine + 4-phosphopantothenate -> PPi + 2 H+ + AMP + (R)-4'-Phosphopantothenoyl-L-cysteine in the cytosol. (R)-4'-Phosphopantothenate:L-cysteine ligase (EC 6.3.2.5), encoded by GL538208_1_578.

phenazine-1-carboxylate biosynthesis
- H2O + 2-amino-2-deoxyisochorismic acid -> H+ + Pyruvate + trans-2,3-dihydro-3-hydroxyanthranilic acid in the cytosol. phenazine-1-carboxylic acid synthesis, step 2 (EC 1.1.1.399), encoded by GL538208_1_310.

validamycin biosynthesis
- H2O + 2-amino-2-deoxyisochorismic acid -> H+ + Pyruvate + trans-2,3-dihydro-3-hydroxyanthranilic acid in the cytosol. phenazine-1-carboxylic acid synthesis, step 2 (EC 1.1.1.399), encoded by GL538208_1_310.

L-rhamnose degradation III
- H2O + 2-amino-2-deoxyisochorismic acid -> H+ + Pyruvate + trans-2,3-dihydro-3-hydroxyanthranilic acid in the cytosol. phenazine-1-carboxylic acid synthesis, step 2 (EC 1.1.1.399), encoded by GL538208_1_310.

indolmycin biosynthesis
- H2O + 2-amino-2-deoxyisochorismic acid -> H+ + Pyruvate + trans-2,3-dihydro-3-hydroxyanthranilic acid in the cytosol. phenazine-1-carboxylic acid synthesis, step 2 (EC 1.1.1.399), encoded by GL538208_1_310.

D-threitol degradation
- H2O + 2-amino-2-deoxyisochorismic acid -> H+ + Pyruvate + trans-2,3-dihydro-3-hydroxyanthranilic acid in the cytosol. phenazine-1-carboxylic acid synthesis, step 2 (EC 1.1.1.399), encoded by GL538208_1_310.

L-threitol degradation
- H2O + 2-amino-2-deoxyisochorismic acid -> H+ + Pyruvate + trans-2,3-dihydro-3-hydroxyanthranilic acid in the cytosol. phenazine-1-carboxylic acid synthesis, step 2 (EC 1.1.1.399), encoded by GL538208_1_310.

erythritol degradation II
- H2O + 2-amino-2-deoxyisochorismic acid -> H+ + Pyruvate + trans-2,3-dihydro-3-hydroxyanthranilic acid in the cytosol. phenazine-1-carboxylic acid synthesis, step 2 (EC 1.1.1.399), encoded by GL538208_1_310.

erythritol degradation I
- H2O + 2-amino-2-deoxyisochorismic acid -> H+ + Pyruvate + trans-2,3-dihydro-3-hydroxyanthranilic acid in the cytosol. phenazine-1-carboxylic acid synthesis, step 2 (EC 1.1.1.399), encoded by GL538208_1_310.

D-apionate degradation II (RLP decarboxylase)
- H2O + 2-amino-2-deoxyisochorismic acid -> H+ + Pyruvate + trans-2,3-dihydro-3-hydroxyanthranilic acid in the cytosol. phenazine-1-carboxylic acid synthesis, step 2 (EC 1.1.1.399), encoded by GL538208_1_310.

D-apionate degradation I (xylose isomerase family decarboxylase)
- H2O + 2-amino-2-deoxyisochorismic acid -> H+ + Pyruvate + trans-2,3-dihydro-3-hydroxyanthranilic acid in the cytosol. phenazine-1-carboxylic acid synthesis, step 2 (EC 1.1.1.399), encoded by GL538208_1_310.

diazepinomicin biosynthesis
- H2O + 2-amino-2-deoxyisochorismic acid -> H+ + Pyruvate + trans-2,3-dihydro-3-hydroxyanthranilic acid in the cytosol. phenazine-1-carboxylic acid synthesis, step 2 (EC 1.1.1.399), encoded by GL538208_1_310.

dimethylsulfoniopropanoate biosynthesis III (algae and phytoplankton)
- L-Methionine + 2-Oxo acid <-> H+ + 4-methylthio 2-oxobutyrate + L-Amino acid in the cytosol. L-methionine:2-oxo-acid aminotransferase (EC 2.6.1.88), encoded by GL538177_1_55.

D-galacturonate degradation I
- (2R)-2-hydroxy-4-oxopentanedioate <-> Pyruvate + Glyoxalate in the cytosol. D-4-Hydroxy-2-oxoglutarate glyoxylate-lyase (EC 4.1.1.112), encoded by GL538187_1_23 or GL538208_1_438 or GL538209_1_6.

4-deoxy-L-threo-hex-4-enopyranuronate degradation
- (2R)-2-hydroxy-4-oxopentanedioate <-> Pyruvate + Glyoxalate in the cytosol. D-4-Hydroxy-2-oxoglutarate glyoxylate-lyase (EC 4.1.1.112), encoded by GL538187_1_23 or GL538208_1_438 or GL538209_1_6.

D-fructuronate degradation
- (2R)-2-hydroxy-4-oxopentanedioate <-> Pyruvate + Glyoxalate in the cytosol. D-4-Hydroxy-2-oxoglutarate glyoxylate-lyase (EC 4.1.1.112), encoded by GL538187_1_23 or GL538208_1_438 or GL538209_1_6.

D-glucosaminate degradation
- (2R)-2-hydroxy-4-oxopentanedioate <-> Pyruvate + Glyoxalate in the cytosol. D-4-Hydroxy-2-oxoglutarate glyoxylate-lyase (EC 4.1.1.112), encoded by GL538187_1_23 or GL538208_1_438 or GL538209_1_6.

3,6-anhydro-alpha-L-galactopyranose degradation
- (2R)-2-hydroxy-4-oxopentanedioate <-> Pyruvate + Glyoxalate in the cytosol. D-4-Hydroxy-2-oxoglutarate glyoxylate-lyase (EC 4.1.1.112), encoded by GL538187_1_23 or GL538208_1_438 or GL538209_1_6.

bile acid 7alpha-dehydroxylation
- NAD + 3-dehydrocholoyl-CoA -> H+ + NADH + 3-dehydro-delta4-choloyl-CoA in the cytosol. BAI3OXO-OXRED-RXN (EC 1.3.1.115), encoded by GL538175_1_32.
- NAD + 3-dehydrochenodeoxycholoyl-CoA <-> H+ + NADH + 7alpha-hydroxy-3-oxochol-4-en-24-oyl-CoA in the cytosol. 3-oxocholoyl-CoA 4-desaturase (EC 1.3.1.115), encoded by GL538175_1_32.

NADH repair (prokaryotes)
- ADP + (6S)-6-beta-Hydroxy-1,4,5,6-tetrahydronicotinamide-adenine dinucleotide 2'-phosphate -> Phosphate + 3 H+ + AMP + NADPH in the cytosol. ADP-dependent NAD(P)H-hydrate dehydratase (EC 4.2.1.136), encoded by GL538208_1_451.
- ADP + (6S)-6-beta-Hydroxy-1,4,5,6-tetrahydronicotinamide-adenine dinucleotide -> Phosphate + 2 H+ + NADH + AMP in the cytosol. ADP-dependent NAD(P)H-hydrate dehydratase (EC 4.2.1.136), encoded by GL538208_1_451.

NADPH repair (prokaryotes)
- ADP + (6S)-6-beta-Hydroxy-1,4,5,6-tetrahydronicotinamide-adenine dinucleotide 2'-phosphate -> Phosphate + 3 H+ + AMP + NADPH in the cytosol. ADP-dependent NAD(P)H-hydrate dehydratase (EC 4.2.1.136), encoded by GL538208_1_451.
- ADP + (6S)-6-beta-Hydroxy-1,4,5,6-tetrahydronicotinamide-adenine dinucleotide -> Phosphate + 2 H+ + NADH + AMP in the cytosol. ADP-dependent NAD(P)H-hydrate dehydratase (EC 4.2.1.136), encoded by GL538208_1_451.

acetate formation from acetyl-CoA (succinate)
- Acetyl-CoA + Succinate <-> Acetate + Succinyl-CoA in the cytosol. RXN-8807 (EC 2.8.3.18), encoded by GL538194_1_12 or GL538194_1_9.

[2Fe-2S] iron-sulfur cluster biosynthesis
- L-Cysteine + a [ThiI sulfur-carrier protein]-L-cysteine -> L-Alanine + a ThiI persulfide in the cytosol. RXN-9787 (EC 2.8.1.7), encoded by GL538191_1_44 or GL538208_1_731.
- 2 Reducedferredoxin + a ThiI persulfide + Adenylated-ThiS-Proteins -> AMP + 2 Oxidizedferredoxin + a [ThiI sulfur-carrier protein]-L-cysteine + C-terminal Gly-NH-CH(2)-C(O)SH residue in the cytosol. RXN-9788 (EC 2.8.1.7), encoded by GL538191_1_44 or GL538208_1_731.

tRNA-uridine 2-thiolation and selenation (bacteria)
- L-Cysteine + a [ThiI sulfur-carrier protein]-L-cysteine -> L-Alanine + a ThiI persulfide in the cytosol. RXN-9787 (EC 2.8.1.7), encoded by GL538191_1_44 or GL538208_1_731.
- 2 Reducedferredoxin + a ThiI persulfide + Adenylated-ThiS-Proteins -> AMP + 2 Oxidizedferredoxin + a [ThiI sulfur-carrier protein]-L-cysteine + C-terminal Gly-NH-CH(2)-C(O)SH residue in the cytosol. RXN-9788 (EC 2.8.1.7), encoded by GL538191_1_44 or GL538208_1_731.

bis(guanylyl molybdopterin) cofactor sulfurylation
- L-Cysteine + a [ThiI sulfur-carrier protein]-L-cysteine -> L-Alanine + a ThiI persulfide in the cytosol. RXN-9787 (EC 2.8.1.7), encoded by GL538191_1_44 or GL538208_1_731.
- 2 Reducedferredoxin + a ThiI persulfide + Adenylated-ThiS-Proteins -> AMP + 2 Oxidizedferredoxin + a [ThiI sulfur-carrier protein]-L-cysteine + C-terminal Gly-NH-CH(2)-C(O)SH residue in the cytosol. RXN-9788 (EC 2.8.1.7), encoded by GL538191_1_44 or GL538208_1_731.

cytidylyl molybdenum cofactor sulfurylation
- L-Cysteine + a [ThiI sulfur-carrier protein]-L-cysteine -> L-Alanine + a ThiI persulfide in the cytosol. RXN-9787 (EC 2.8.1.7), encoded by GL538191_1_44 or GL538208_1_731.
- 2 Reducedferredoxin + a ThiI persulfide + Adenylated-ThiS-Proteins -> AMP + 2 Oxidizedferredoxin + a [ThiI sulfur-carrier protein]-L-cysteine + C-terminal Gly-NH-CH(2)-C(O)SH residue in the cytosol. RXN-9788 (EC 2.8.1.7), encoded by GL538191_1_44 or GL538208_1_731.

L-alanine biosynthesis III
- L-Cysteine + a [ThiI sulfur-carrier protein]-L-cysteine -> L-Alanine + a ThiI persulfide in the cytosol. RXN-9787 (EC 2.8.1.7), encoded by GL538191_1_44 or GL538208_1_731.
- 2 Reducedferredoxin + a ThiI persulfide + Adenylated-ThiS-Proteins -> AMP + 2 Oxidizedferredoxin + a [ThiI sulfur-carrier protein]-L-cysteine + C-terminal Gly-NH-CH(2)-C(O)SH residue in the cytosol. RXN-9788 (EC 2.8.1.7), encoded by GL538191_1_44 or GL538208_1_731.

bile acid 7beta-dehydroxylation
- H+ + NADH + 12alpha-Hydroxy-3-oxochola-4,6-dienoate -> NAD + 12-alpha-hydroxy-3 oxochol-4-enoate in the cytosol. 3-dehydro-bile acid Δ4,6-reductase (EC 1.3.1.116), encoded by GL538175_1_32.
- H+ + NADH + 3-oxochol-4,6-dienoate-c0 -> NAD + 3-oxochol-4-en-24-oate-c0 in the cytosol. 3-dehydro-bile acid Δ4,6-reductase (EC 1.3.1.116), encoded by GL538175_1_32.

5,6-dimethylbenzimidazole biosynthesis II (anaerobic)
- NADH + S-Adenosyl-L-methionine + AIR -> Phosphate + H+ + NAD + NH3 + L-Methionine + Formate + 5'-Deoxyadenosine + 5-hydroxybenzimidazole in the cytosol. 5-hydroxybenzimidazole synthase (EC 4.1.99.23), encoded by GL538208_1_586.

PWY-8095
- NADH + S-Adenosyl-L-methionine + AIR -> Phosphate + H+ + NAD + NH3 + L-Methionine + Formate + 5'-Deoxyadenosine + 5-hydroxybenzimidazole in the cytosol. 5-hydroxybenzimidazole synthase (EC 4.1.99.23), encoded by GL538208_1_586.

PWY-8096
- NADH + S-Adenosyl-L-methionine + AIR -> Phosphate + H+ + NAD + NH3 + L-Methionine + Formate + 5'-Deoxyadenosine + 5-hydroxybenzimidazole in the cytosol. 5-hydroxybenzimidazole synthase (EC 4.1.99.23), encoded by GL538208_1_586.

PWY-8097
- NADH + S-Adenosyl-L-methionine + AIR -> Phosphate + H+ + NAD + NH3 + L-Methionine + Formate + 5'-Deoxyadenosine + 5-hydroxybenzimidazole in the cytosol. 5-hydroxybenzimidazole synthase (EC 4.1.99.23), encoded by GL538208_1_586.

PWY-8431
- H2O + 2-iminiopropanoate -> Pyruvate + NH3 in the cytosol. 2-iminopropanoate deaminase (EC 3.5.99.10), no gene assigned.

D-serine degradation
- H2O + 2-iminiopropanoate -> Pyruvate + NH3 in the cytosol. 2-iminopropanoate deaminase (EC 3.5.99.10), no gene assigned.

L-tryptophan degradation II (via pyruvate)
- H2O + 2-iminiopropanoate -> Pyruvate + NH3 in the cytosol. 2-iminopropanoate deaminase (EC 3.5.99.10), no gene assigned.

pyruvate fermentation to propanoate II (acrylate pathway)
- NADH + Acrylyl-CoA -> NAD + Propionyl-CoA in the cytosol. acryloyl-CoA reductase (EC 1.3.1.95), encoded by GL538208_1_463 and (GL538208_1_464 or GL538208_1_700).

NA-TRANSLOCATING-RNF
- H+ [cytosol] + NAD [cytosol] + 2 Na+ [cytosol] + 2 Reducedferredoxin [cytosol] -> NADH [cytosol] + 2 Na+ [extracellular space] + 2 Oxidizedferredoxin [cytosol]. Na(+)-translocating ferredoxin:NAD(+) oxidoreductase complex, encoded by GL538208_1_104 and GL538208_1_105 and GL538208_1_108 and GL538208_1_109.

LDH-ETF-PWY
- 2 NAD + L-Lactate + 2 Reducedferredoxin -> Pyruvate + 2 NADH + 2 Oxidizedferredoxin in the cytosol. LDH-Etf complex (electron bifurcating) (EC 1.1.1.436), encoded by (GL538177_1_1 or GL538177_1_99 or GL538186_1_90 or GL538208_1_115 or GL538208_1_71) and (GL538208_1_464 or GL538208_1_700).
- 2 NAD + 2 Reducedferredoxin + D-Lactate -> Pyruvate + 2 NADH + 2 Oxidizedferredoxin in the cytosol. LDH-Etf complex (electron bifurcating) (EC 1.1.1.436), encoded by (GL538177_1_1 or GL538177_1_99 or GL538186_1_90 or GL538208_1_115 or GL538208_1_71) and (GL538208_1_464 or GL538208_1_700).